One subsystem of filtered-Reactions.tbl (DriesClose/Validation-PaRMMoSaHN), a genome-scale metabolic model of an organism or community that the file does not name: 3 reactions and 3 genes.

- MTTL + O-Acetyl-L-homoserine -> H+ + L-Methionine + Acetate in the cytosol. O-acetyl-L-homoserine:methanethiol 3-amino-3-carboxypropyltransferase (EC 2.5.1.49), encoded by BPNJPA_09045 or BPNJPA_14750. KEGG R00651; MetaNetX MNXR95634.
- O-Acetyl-L-homoserine + H2S -> Acetate + Homocysteine in the cytosol. O-acetyl-L-homoserine:hydrogen sulfide S-(3-amino-3-carboxypropyl)transferase (EC 2.5.1.49), encoded by BPNJPA_09045 or BPNJPA_14750. KEGG R01287; MetaNetX MNXR95631.
- O-Acetyl-L-serine + H2S2O3 + trdrd -> H+ + Acetate + L-Cysteine + Sulfite + trdox in the cytosol. O3-acetyl-L-serine:thiosulfate 2-amino-2-carboxyethyltransferase (reducing, L-cysteine-forming) (EC 2.5.1.49), encoded by BPNJPA_09045 or BPNJPA_09560 or BPNJPA_14750. KEGG R04859; MetaNetX MNXR95636.

Subsystem: L-homocysteine biosynthesis